One subsystem of Sco4, a genome-scale metabolic model of Streptomyces coelicolor A3(2): 8 reactions and 10 genes.

1. inositol 2-dehydrogenase, EC 1.1.1.18
   NAD+ + myo-Inositol → H+ + NADH + 2-Inosose  (cytoplasm)
   Genes: SCO6255 or SCO6984 or SCO7254

2. inosose 2,3-dehydratase, EC 4.2.1.44
   2-Inosose ⇌ H2O + 3,5/4-trihydroxycyclohexa-1,2-dione  (cytoplasm)
   Genes: SCO6982

3. 3D-(3,5/4)-trihydroxycyclohexane-1,2-dione hydrolase
   H2O + 3,5/4-trihydroxycyclohexa-1,2-dione ⇌ H+ + 5-Deoxy glucuronic acid  (cytoplasm)
   Genes: SCO6975

4. 5-Deoxy glucuronate isomerase
   5-Deoxy glucuronic acid ⇌ 2-Deoxy-5-keto-D-gluconic acid  (cytoplasm)
   Genes: SCO6976

5. 5-dehydro-2-deoxygluconokinase, EC 2.7.1.92
   ATP + 2-Deoxy-5-keto-D-gluconic acid → H+ + ADP + 5-dehydro-2-deoxy-D-gluconate 6-phosphate  (cytoplasm)
   Genes: SCO6978

6. 5-dehydro-2-deoxyphosphogluconate aldolase, EC 4.1.2.29
   5-dehydro-2-deoxy-D-gluconate 6-phosphate ⇌ Malonate semialdehyde + Dihydroxyacetone phosphate  (cytoplasm)

7. myo-Inositol-1-phosphate synthase, EC 5.5.1.4
   D-Glucose 6-phosphate → 1D-myo-Inositol 1-phosphate  (cytoplasm)
   Genes: SCO3243 or SCO3899 or SCO6573

8. myo-Inositol-1-phosphate synthase, EC 5.5.1.4
   D-Glucose 6-phosphate → 1L-myo-Inositol 1-phosphate  (cytoplasm)
   Genes: SCO3243 or SCO3899 or SCO6573

Subsystem: Inositol Phosphate Metabolism